pyruvate fermentation to butanol II (engineered) in Brevibacterium linens
Subsystem of Brevibacterium_linens_Metacyc (JunGeng/Microbiota-D3), a genome-scale metabolic model of Brevibacterium linens. It holds 3 reactions and 7 genes.

- 2 acetyl-CoA ⇌ acetoacetyl-CoA + CoA in the system. acetyl-CoA C-acetyltransferase;acetoacetyl-CoA thiolase;acetyl-CoA acetyltransferase;acetoacetyl-CoA beta-ketothiolase (EC 2.3.1.9), encoded by WP_062861562.1.
- NAD+ + (S)-3-hydroxybutanoyl-CoA ⇌ acetoacetyl-CoA + NADH + H+ in the system. (S)-3-hydroxybutyryl-CoA dehydrogenase;hydroxybutyryl-coA dehydrogenase;(S)-3-hydroxybutanoyl-CoA dehydrogeanse (EC 1.1.1.35), encoded by WP_039211566.1 or WP_062861648.1.
- (S)-3-hydroxybutanoyl-CoA ⇌ crotonyl-CoA + H2O in the system. crotonyl-CoA hydratase;(S)-3-hydroxybutanoyl-CoA hydratase;crotonase;(S)-3-hydroxybutanoyl-CoA hydro-lyase (crotonoyl-CoA-forming);3-hydroxybutyryl-CoA dehydratase (EC 4.2.1.150), encoded by WP_039212617.1 or WP_062861261.1 or WP_062862606.1 or WP_062862705.1.